AGORA2 Escherichia coli JB1 95: Geraniol degradation
Organism: Escherichia coli JB1 95
4 reactions and 9 genes.

- Geranyl diphosphate + H2O <-> (3R)-Linalool + Diphosphate in the cytosol. geranyl-diphosphate diphosphate-lyase [(3R)-linalool-forming], encoded by WP_000424181.1 or ECJB195_RS14875.
- H2O + NAD+ + trans-Citral <-> Geranic acid + 2 H+ + NADH in the cytosol. geranial:NAD+ oxidoreductase, encoded by ECJB195_RS13700 or WP_001289165.1 or WP_000799956.1.
- 3-Hydroxy-5-methylhex-4-enoyl-CoA + NAD+ <-> 5-Methyl-3-oxo-4-hexenoyl-CoA + H+ + NADH in the cytosol. 3-hydroxy-5-methylhex-4-enoyl-CoA:NAD+ oxidoreductase, encoded by ECJB195_RS02440 or ECJB195_RS24730.
- 3-Hydroxy-3-(4-methylpent-3-en-1-yl)glutaryl-CoA <-> 7-Methyl-3-oxo-6-octenoyl-CoA + Acetate in the cytosol. 3-hydroxy-3-(4-methylpent-3-en-1-yl)glutaryl-CoA acetate-lyase, encoded by WP_000224716.1 or ECJB195_RS12725.

Genes: WP_000424181.1, ECJB195_RS14875, ECJB195_RS13700, WP_001289165.1, WP_000799956.1, ECJB195_RS02440, ECJB195_RS24730, WP_000224716.1, ECJB195_RS12725